270498.27 (emmamglass/ProbioticsAndWomensHealth): genome-scale metabolic model of Christensenella hongkongensis
File 270498.27.sbml in the GitHub repository emmamglass/ProbioticsAndWomensHealth.

The model has 1074 reactions, 1154 metabolites and 985 genes. Metabolites by compartment: cytosol 1106, extracellular 48.
The model file names no subsystems; reactions are grouped by the subsystem or pathway that their identifiers have in BiGG, VMH, KEGG or MetaCyc, so a group may be only a fragment of its pathway.

Subsystems (reactions, genes):
- Reactions with no subsystem: 110, 169
- Purine metabolism: 68, 85
- Pyrimidine metabolism: 50, 43
- Exchange and demand reactions: 49, 0
- Porphyrin and chlorophyll metabolism: 40, 46
- Transport: 40, 0
- Fatty acid biosynthesis: 36, 29
- Glycolysis / Gluconeogenesis: 28, 85
- Arginine and proline metabolism: 26, 25
- Cysteine and methionine metabolism: 25, 33
- Fructose and mannose metabolism: 24, 54
- Pentose and glucuronate interconversions: 22, 63
- Galactose metabolism: 22, 17
- Phenylalanine, tyrosine and tryptophan biosynthesis: 19, 23
- Glycine, serine and threonine metabolism: 17, 32
- Amino sugar and nucleotide sugar metabolism: 16, 22
- Valine, leucine and isoleucine biosynthesis: 16, 10
- Nicotinate and nicotinamide metabolism: 15, 19
- Methane metabolism: 14, 22
- Pentose phosphate pathway: 14, 36
- Glyoxylate and dicarboxylate metabolism: 14, 27
- Glycerophospholipid metabolism: 14, 11
- Alanine, aspartate and glutamate metabolism: 13, 20
- Pyruvate metabolism: 13, 30
- Lysine biosynthesis: 13, 20
- Pantothenate and CoA biosynthesis: 12, 11
- Phenylalanine metabolism: 12, 15
- Valine, leucine and isoleucine degradation: 12, 13
- Terpenoid backbone biosynthesis: 12, 10
- Ubiquinone and other terpenoid-quinone biosynthesis: 11, 13
- Histidine metabolism: 11, 15
- Butanoate metabolism: 10, 18
- Tryptophan metabolism: 10, 10
- Citrate cycle (TCA cycle): 10, 11
- Starch and sucrose metabolism: 10, 15
- Glycerolipid metabolism: 9, 12
- Propanoate metabolism: 8, 19
- Folate biosynthesis: 8, 8
- Vitamin B6 metabolism: 8, 5
- One carbon pool by folate: 8, 10
- Thiamine metabolism: 8, 11
- Fatty acid elongation: 8, 2
- Peptidoglycan biosynthesis: 8, 8
- Nitrogen metabolism: 7, 15
- Streptomycin biosynthesis: 6, 18
- Selenocompound metabolism: 6, 18
- Drug metabolism - other enzymes: 6, 5
- Glutathione metabolism: 6, 6
- Glucosinolate biosynthesis: 6, 1
- Chloroalkane and chloroalkene degradation: 5, 14
- Tyrosine metabolism: 5, 8
- Cyanoamino acid metabolism: 4, 5
- Aminobenzoate degradation: 4, 5
- Ascorbate and aldarate metabolism: 4, 9
- Taurine and hypotaurine metabolism: 4, 5
- Fatty Acid Degradation: 4, 12
- Riboflavin metabolism: 4, 6
- Sphingolipid metabolism: 4, 4
- D-Glutamine and D-glutamate metabolism: 4, 4
- Primary bile acid biosynthesis: 4, 2
- Monoterpenoid biosynthesis: 4, 1
- Styrene degradation: 3, 3
- Biotin metabolism: 3, 4
- Limonene and pinene degradation: 3, 6
- Inositol phosphate metabolism: 3, 7
- Drug metabolism - cytochrome P450: 3, 4
- beta-Alanine metabolism: 3, 5
- Benzoate degradation: 3, 4
- phytyl diphosphate biosynthesis: 3, 1
- Biosynthesis of ansamycins: 2, 7
- Carbon fixation in photosynthetic organisms: 2, 10
- D-Alanine metabolism: 2, 4
- Caprolactam degradation: 2, 3
- Naphthalene degradation: 2, 6
- molybdenum cofactor biosynthesis: 2, 3
- Polyketide sugar unit biosynthesis: 2, 2
- Lysine degradation: 2, 2
- Aminoacyl-tRNA biosynthesis: 2, 3
- Lipopolysaccharide biosynthesis: 2, 2
- Sulfur metabolism: 2, 2
- Xylene degradation: 2, 2
- Arachidonic acid metabolism: 2, 1
- Lipoic acid metabolism: 2, 1
- capsaicin biosynthesis: 2, 0
- pyruvate fermentation to acetate and lactate I: 1, 22
- superpathway of cytosolic glycolysis (plants), pyruvate dehydrogenase and TCA cycle: 1, 6
- Glycosphingolipid biosynthesis - ganglio series: 1, 3
- superpathway of (Kdo)2-lipid A biosynthesis: 1, 3
- Biosynthesis of unsaturated fatty acids: 1, 14
- Metabolism of xenobiotics by cytochrome P450: 1, 4
- Retinol metabolism: 1, 4
- Phenylpropanoid biosynthesis: 1, 4
- beta-alanine biosynthesis II: 1, 4
- Phosphonate and phosphinate metabolism: 1, 1
- glycerol degradation V: 1, 4
- Biosynthesis of vancomycin group antibiotics: 1, 1
- superpathway of seleno-compound metabolism: 1, 4
- Biosynthesis of type II polyketide products: 1, 1
- unsaturated, even numbered fatty acid beta-oxidation: 1, 1
- Isoflavonoid biosynthesis: 1, 1
- C5-Branched dibasic acid metabolism: 1, 2
- Butirosin and neomycin biosynthesis: 1, 2
- Synthesis and degradation of ketone bodies: 1, 1
- lactose degradation II: 1, 1
- ribose phosphorylation: 1, 1
- N-Glycan biosynthesis: 1, 3
- Steroid hormone biosynthesis: 1, 1
- Carbon fixation pathways in prokaryotes: 1, 1
- S-methyl-5'-thioadenosine degradation III: 1, 1
- enterobacterial common antigen biosynthesis: 1, 2
- fatty acid beta-oxidation II (peroxisome): 1, 2
- citrate lyase activation: 1, 1
- Bisphenol degradation: 1, 0
- 4-aminophenol degradation: 1, 0
- iron reduction and absorption: 1, 0
- superpathway of branched chain amino acid biosynthesis: 1, 0
- nitrite-dependent anaerobic methane oxidation: 1, 0
- rubber biosynthesis: 1, 0
- L-methionine biosynthesis IV (archaea): 1, 0
- nitrate reduction I (denitrification): 1, 0
- oleoresin monoterpene volatiles biosynthesis: 1, 0
- poly(ribitol phosphate) wall teichoic acid biosynthesis I (B. subtilis): 1, 0
- L-lysine biosynthesis I: 1, 0
- nitrate reduction V (assimilatory): 1, 0

Biomass reaction Biomass Reaction: 0.4 Protein biosynthesis + 0.15 RNA transcription + 0.05 DNA replication + 0.05 Lipid + 0.2 Cell Wall polymer + 0.2 Cofactor Pool + 20 H2O + 20 ATP => Biomass + 20 ADP + 20 Phosphate